2015_04_30_model (marichards/methanococcus): Riboflavin metabolism
Organism: an organism or community that the file does not name
9 reactions and 4 genes.
The model file names no subsystems; reactions are grouped by the subsystem or pathway that their identifiers have in BiGG, VMH, KEGG or MetaCyc, so a group may be only a fragment of its pathway.

1. 5-amino-6-(5-phosphoribitylamino)uracil:NADP+ 1'-oxidoreductase, EC 1.1.1.193
   NADP + 5-Amino-6-5-phosphoribitylaminouracil ⇌ H + NADPH + 5-Amino-6-5-phosphoribosylaminouracil  (cytosol)
   Genes: mmp1348
   KEGG R03458

2. 3,4-Dihydroxy-2-butanone 4-phosphate synthase, EC 4.1.99.12
   D-Ribulose5-phosphate → H + Formate + 3-4-dihydroxy-2-butanone4-phosphate  (cytosol)
   Genes: mmp0183
   KEGG R07281

3. 6,7-Dimethyl-8-(1-D-ribityl)lumazine:6,7-dimethyl-8-(1-D-ribityl), EC 2.5.1.9
   4-1-D-Ribitylamino-5-aminouracil + 3-4-dihydroxy-2-butanone4-phosphate ⇌ H + 2 H2O + Phosphate + 6-7-Dimethyl-8-1-D-ribityllumazine  (cytosol)
   Genes: mmp0050
   KEGG R04457

4. 6,7-Dimethyl-8-(1-D-ribityl)lumazine:6,7-dimethyl-8-(1-D-ribityl), EC 2.5.1.9
   2 6-7-Dimethyl-8-1-D-ribityllumazine → 4-1-D-Ribitylamino-5-aminouracil + Riboflavin  (cytosol)
   Genes: mmp0180
   KEGG R00066

5. ATP:riboflavin 5'-phosphotransferase, EC 2.7.1.26
   Riboflavin + ATP → ADP + FMN  (cytosol)
   KEGG R00549

6. ATP:FMN adenylyltransferase, EC 2.7.7.2
   ATP + FMN → PPi + FAD  (cytosol)
   KEGG R00161

7. GTP 7,8-8,9-dihydrolase (pyrophosphate-forming), EC 3.5.4.25
   3 H2O + GTP → H + Formate + PPi + 2_5-Diamino-6-5'-phosphoribosylamino-4-pyrimidineone  (cytosol)
   Genes: mmp0183
   KEGG R00425

8. 2,5-Diamino-6-hydroxy-4-(5-phosphoribosylamino)-pyrimidine, EC 3.5.4.26
   H + H2O + 2_5-Diamino-6-5'-phosphoribosylamino-4-pyrimidineone → NH3 + 5-Amino-6-5-phosphoribosylaminouracil  (cytosol)
   Genes: mmp1348
   KEGG R03459

9. pyrimidine phosphatase, EC 3.1.3.-
   H2O + 5-Amino-6-5-phosphoribitylaminouracil → H + Phosphate + 4-1-D-Ribitylamino-5-aminouracil  (cytosol)
   KEGG R07280